Citric acid cycle in Citrobacter amalonaticus Y19
Subsystem of AGORA2 Citrobacter amalonaticus Y19, a genome-scale metabolic model of Citrobacter amalonaticus Y19, version 2.01. It holds 26 reactions and 29 genes.

- Flavin adenine dinucleotide reduced + Ubiquinone-8 <=> Flavin adenine dinucleotide oxidized + Ubiquinol-8 in the cytosol. succinate dehyrdogenase (EC 1.3.99.1), encoded by ((g.240294.CDS.4033 or g.240294.CDS.2122) and (g.240294.CDS.2960 or g.240294.CDS.4229)) or g.240294.CDS.2069 or g.240294.CDS.2231. MetaNetX MNXR84240.
- 3-Carboxy-1-hydroxypropyl-ThPP + lipoamide <=> S-Succinyldihydrolipoamide + Thiamine diphosphate in the cytosol. 3-Carboxy-1-hydroxypropyl-ThPP:lipoamide (EC 1.2.4.2), encoded by g.240294.CDS.2009. MetaNetX MNXR79613.
- 2-Oxoglutarate + proton + Thiamine diphosphate => 3-Carboxy-1-hydroxypropyl-ThPP + Carbon dioxide in the cytosol. 2-oxoglutarate dehydrogenase (EC 1.2.4.2), encoded by g.240294.CDS.2009. MetaNetX MNXR70375.
- Citrate <=> Isocitrate in the cytosol. Aconitase (EC 4.2.1.3), no gene assigned. Rhea 10339; KEGG R01324; MetaNetX MNXR95384.
- cis-Aconitate + Water <=> Isocitrate in the cytosol. aconitase (half-reaction B, Isocitrate hydro-lyase) (EC 4.2.1.3), encoded by g.240294.CDS.3168 or (g.240294.CDS.3077 and g.240294.CDS.3077). MetaNetX MNXR30609.
- Isocitrate + Nicotinamide adenine dinucleotide phosphate => 2-Oxoglutarate + Carbon dioxide + Nicotinamide adenine dinucleotide phosphate - reduced in the cytosol. Isocitrate Dehydrogenase (NADP) (EC 1.1.1.42), no gene assigned.
- Isocitrate => glyoxylate + Succinate in the cytosol. Isocitrate lyase (EC 4.1.3.1), encoded by g.240294.CDS.4547. MetaNetX MNXR31733.
- Flavin adenine dinucleotide oxidized + Succinate <=> Flavin adenine dinucleotide reduced + Fumarate in the cytosol. succinate dehydrogenase (EC 1.3.5.2), encoded by g.240294.CDS.2069 or g.240294.CDS.2231 or ((g.240294.CDS.2960 or g.240294.CDS.4229) and (g.240294.CDS.4033 or g.240294.CDS.2122) and unknown gene) or g.240294.CDS.4453 or g.240294.CDS.4158. MetaNetX MNXR82874.
- Fumarate + Menaquinol 8 => Menaquinone 8 + Succinate in the cytosol. fumarate reductase (EC 1.3.99.1), encoded by (g.240294.CDS.2960 or g.240294.CDS.4229) or (g.240294.CDS.4453 and g.240294.CDS.2069 and unknown genes and g.240294.CDS.2231 and g.240294.CDS.4158) or ((g.240294.CDS.4229 or g.240294.CDS.2960) and (g.240294.CDS.2122 or g.240294.CDS.4033)). MetaNetX MNXR26704.
- L-malate + Menaquinone 8 => Menaquinol 8 + Oxaloacetate in the cytosol. Malate dehydrogenase (menaquinone 8 as acceptor) (EC 1.1.5.4), encoded by g.240294.CDS.4715. MetaNetX MNXR26688.
- Acetyl-CoA + Water + Oxaloacetate => Citrate + Coenzyme A + proton in the cytosol. citrate synthase (EC 2.3.3.1, 2.3.3.16, 2.3.3.3), no gene assigned.
- Citrate <=> cis-Aconitate + Water in the cytosol. aconitase (half-reaction A, Citrate hydro-lyase) (EC 4.2.1.3), encoded by g.240294.CDS.3168 or (g.240294.CDS.3077 and g.240294.CDS.3077). MetaNetX MNXR443.
- Citrate => Acetate + Oxaloacetate in the cytosol. Citrate Lyase (EC 4.1.3.6), encoded by g.240294.CDS.2910 or g.240294.CDS.2540 or g.240294.CDS.2808. Rhea 10763; KEGG R00362; MetaNetX MNXR96731.
- L-malate + Nicotinamide adenine dinucleotide <=> proton + Nicotinamide adenine dinucleotide - reduced + Oxaloacetate in the cytosol. Malate Dehydrogenase (EC 1.1.1.299, 1.1.1.37), encoded by g.240294.CDS.923 or g.240294.CDS.923. Rhea 21435; KEGG R00342; MetaNetX MNXR101439.
- ITP(3-) + Oxaloacetate => Carbon dioxide + IDP(3-) + Phosphoenolpyruvate in the cytosol. ITP oxaloacetate carboxy lyase adding ITP phosphoenolpyruvate forming, irreversible, encoded by g.240294.CDS.718.
- Citrate + Coenzyme A + proton <=> Acetyl-CoA + Water + Oxaloacetate in the cytosol. Oxaloacetate synthase, reversible (EC 2.3.3.1, 2.3.3.3, 4.1.3.7), encoded by g.240294.CDS.2531 or g.240294.CDS.3591. MetaNetX MNXR1298.
- ATP + Oxaloacetate => ADP + Carbon dioxide + Phosphoenolpyruvate in the cytosol. phosphoenolpyruvate carboxykinase (EC 4.1.1.49), encoded by g.240294.CDS.97.
- Ubiquinone-8 + Succinate => Fumarate + Ubiquinol-8 in the cytosol. succinate dehydrogenase (irreversible) (EC 1.3.5.2), encoded by (g.240294.CDS.2960 or g.240294.CDS.4229) or (unknown gene and g.240294.CDS.2069 and g.240294.CDS.4453 and g.240294.CDS.4158 and g.240294.CDS.2231 and unknown gene) or ((g.240294.CDS.4033 or g.240294.CDS.2122) and (g.240294.CDS.2960 or g.240294.CDS.4229)). MetaNetX MNXR69008.
- 2-Demethylmenaquinol 8 + Fumarate => 2-Demethylmenaquinone 8 + Succinate in the cytosol. fumarate reductase (EC 1.3.99.1), encoded by (g.240294.CDS.2960 or g.240294.CDS.4229) or (unknown gene and g.240294.CDS.2069 and g.240294.CDS.4453 and g.240294.CDS.4158 and unknown gene and g.240294.CDS.2231) or ((g.240294.CDS.2960 or g.240294.CDS.4229) and (g.240294.CDS.4033 or g.240294.CDS.2122)). MetaNetX MNXR69006.
- ATP + Coenzyme A + Succinate <=> ADP + hydrogenphosphate + Succinyl-CoA in the cytosol. succinyl-CoA synthetase (ADP-forming) (EC 6.2.1.5), encoded by g.240294.CDS.2349 and g.240294.CDS.2244. MetaNetX MNXR4958.
- dihydrolipoamide + Succinyl-CoA => S-Succinyldihydrolipoamide + Coenzyme A in the cytosol. succinyl-CoA:enzyme N6-(dihydrolipoyl)lysine S-succinyltransferase, irreversible, encoded by g.240294.CDS.2878.
- Fumarate + Ubiquinol-8 => Ubiquinone-8 + Succinate in the cytosol. fumarate reductase (EC 1.3.99.1), no gene assigned.
- Fumarate + Water <=> L-malate in the cytosol. Fumarase (EC 4.2.1.2), encoded by (g.240294.CDS.1700 or g.240294.CDS.2151) or g.240294.CDS.453 or g.240294.CDS.1352. Rhea 12463; KEGG R01082; MetaNetX MNXR99705.
- Flavin adenine dinucleotide oxidized + L-malate => Flavin adenine dinucleotide reduced + Oxaloacetate in the cytosol. (S)-Malate:FAD oxidoreductase, irreversible, encoded by g.240294.CDS.4715.
- L-malate + Ubiquinone-8 => Oxaloacetate + Ubiquinol-8 in the cytosol. Malate dehydrogenase (ubiquinone 8 as acceptor) (EC 1.1.5.4), encoded by g.240294.CDS.4715. MetaNetX MNXR69427.
- L-malate + Nicotinamide adenine dinucleotide => Carbon dioxide + Nicotinamide adenine dinucleotide - reduced + Pyruvate in the cytosol. malic enzyme (NAD) (EC 1.1.1.38), encoded by g.240294.CDS.3355. MetaNetX MNXR3470.